One subsystem of AGORA 1.03 Bifidobacterium animalis lactis Bl-04, ATCC SD5219, a genome-scale metabolic model of Bifidobacterium animalis lactis Bl-04, ATCC SD5219: 14 reactions and 14 genes.

reaction | equation | compartment | EC | gene rule | PMID
L-2-amino-3-oxobutanoate decarboxylation (spontaneous) | L-2-amino-3-oxobutanoic acid + H+ → ammonioacetone + CO2 | cytosol | 1.1.1.381 | - | -
aspartate kinase, irreversible | L-aspartate(1-) + ATP → 4-Phospho-L-aspartate + ADP | cytosol | - | 580050.13.peg.1041 or (580050.13.peg.218 and 580050.13.peg.219) | -
aspartate-semialdehyde dehydrogenase | L-Aspartate 4-semialdehyde + NADP+ + phosphate ⇌ 4-Phospho-L-aspartate + H+ + NADPH | cytosol | 1.2.1.11 | 580050.13.peg.220 | -
glycine cleavage complex | S-Aminomethyldihydrolipoylprotein + 5,6,7,8-Tetrahydrofolate → Dihydrolipolprotein + 5,10-Methylenetetrahydrofolate + Ammonium | cytosol | 2.1.2.10 | 580050.13.peg.1374 | -
glycine-cleavage complex | Dihydrolipolprotein + NAD+ → H+ + Lipoylprotein + NADH | cytosol | 1.8.1.4 | (580050.13.peg.1374) or (580050.13.peg.1374) | -
homoserine dehydrogenase (NADH) | L-homoserine + NAD+ ⇌ L-Aspartate 4-semialdehyde + H+ + NADH | cytosol | - | 580050.13.peg.1420 | -
homoserine dehydrogenase (NADPH) | L-homoserine + NADP+ ⇌ L-Aspartate 4-semialdehyde + H+ + NADPH | cytosol | 1.1.1.3 | 580050.13.peg.1420 | -
homoserine kinase | ATP + L-homoserine → ADP + H+ + O-phosphonato-L-homoserine(2-) | cytosol | 2.7.1.39 | 580050.13.peg.1419 or 580050.13.peg.1613 | -
Threonine Synthase | H2O + O-phosphonato-L-homoserine(2-) → phosphate + L-threonine | cytosol | 4.2.3.1 | 580050.13.peg.753 | -
Threonine aldolase | L-threonine → acetaldehyde + Glycine | cytosol | - | 580050.13.peg.629 | -
L-Threonine Deaminase | L-threonine → 2-Oxobutanoate + Ammonium | cytosol | 4.3.1.19 | 580050.13.peg.1585 | -
3-Phospho-D-glycerateNAD+ 2-oxidoreductase | 3-Phospho-D-glycerate + NAD+ ⇌ 3-phosphonatooxypyruvate(3-) + H+ + NADH | cytosol | - | 580050.13.peg.1218 | -
Phosphoserine Transaminase | 3-phosphonatooxypyruvate(3-) + L-glutamate(1-) → 2-Oxoglutarate + O-Phospho-L-serine | cytosol | 2.6.1.52 | 580050.13.peg.463 | -
Phosphoserine Phosphatase (L-Serine) | H2O + O-Phospho-L-serine → phosphate + L-serine | cytosol | 3.1.3.3 | 580050.13.peg.650 | -

Genes: 580050.13.peg.220, 580050.13.peg.1041, 580050.13.peg.218, 580050.13.peg.219, 580050.13.peg.1374, 580050.13.peg.1420, 580050.13.peg.1419, 580050.13.peg.1613, 580050.13.peg.1218, 580050.13.peg.463, 580050.13.peg.650, 580050.13.peg.629, 580050.13.peg.1585, 580050.13.peg.753

Subsystem: Glycine, serine, alanine, and threonine metabolism